Arginine and proline metabolism in Acinetobacter baumannii Canada BC 5
Subsystem of AGORA2 Acinetobacter baumannii Canada BC 5, a genome-scale metabolic model of Acinetobacter baumannii Canada BC 5, version 2.01. It holds 26 reactions and 33 genes.

1. trans-4-Hydroxy-L-proline 2-epimerase (4HPROI), EC 5.1.1.8
   trans-4-hydroxy-L-proline ⇌ cis-4-Hydroxy-D-proline  (cytosol)
   Genes: ACINBC5_RS09310

2. cis-4-Hydroxy-D-proline:oxygen oxidoreductase (deaminating) (4HPROOX), EC 1.4.3.3
   cis-4-Hydroxy-D-proline + O2 → 1-Pyrroline-4-hydroxy-2-carboxylate + Hydrogen peroxide + H+  (cytosol)
   Genes: ACINBC5_RS09315

3. 1-Pyrroline-4-hydroxy-2-carboxylate aminohydrolase (decyclizing) (1P4H2CBXLAH), EC 3.5.4.22
   1-Pyrroline-4-hydroxy-2-carboxylate + H2O + H+ ⇌ 2,5-Dioxopentanoate + Ammonium  (cytosol)
   Genes: ACINBC5_RS09295

4. 5-deoxyadenosine nuclosidase (5DOAN)
   5-Deoxyadenosine + H2O → 5-deoxyribose + Adenine  (cytosol)

5. acetylglutamate kinase (ACGK), EC 2.7.2.8
   N-acetyl-L-glutamate(2-) + ATP → N-acetyl-L-gamma-glutamyl phosphate(3-) + ADP  (cytosol)
   Genes: 903895.3.193_19_1.peg

6. acetylornithine transaminase (ACOTA), EC 2.6.1.11
   N(2)-acetyl-L-ornithine + 2-Oxoglutarate ⇌ 2-acetamido-5-oxopentanoate + L-glutamate  (cytosol)
   Genes: 903895.3.1588_7.peg

7. glutamate 5-kinase (GLU5K), EC 2.7.2.11
   ATP + L-glutamate → ADP + L-Glutamate 5-phosphate  (cytosol)
   Genes: 903895.3.2278.peg

8. Glutamate-5-semialdehyde dehydrogenase, reversible (G5SDr), EC 1.2.1.41
   L-Glutamate 5-phosphate + H+ + NADPH ⇌ L-Glutamate 5-semialdehyde + NADP+ + phosphate  (cytosol)
   Genes: 903895.3.28.peg

9. Adenosylmethionine Decarboxylase (ADMDC), EC 4.1.1.50
   S-Adenosyl-L-methionine + H+ → S-Adenosylmethioninamine + CO2  (cytosol)

10. allophanate hydrolase (ALPHNH), EC 3.5.1.54
   Allophanate + H2O + 3 H+ → 2 CO2 + 2 Ammonium  (cytosol)
   Genes: ACINBC5_RS09135 or (ACINBC5_RS09050 and ACINBC5_RS09050)

11. Arginine deiminase (ARGDA), EC 3.5.3.6
   L-arginine + H2O → L-citrulline + Ammonium  (cytosol)

12. Arginine succinyltransferase (AST), EC 2.3.1.109
   L-arginine + Succinyl-CoA → CoA + H+ + N2-Succinyl-L-arginine  (cytosol)
   Genes: ACINBC5_RS18905 or ACINBC5_RS07810

13. Succinylarginine dihydrolase (SADH), EC 2.6.1.69
   2 H2O + 2 H+ + N2-Succinyl-L-arginine → CO2 + 2 Ammonium + N2-Succinyl-L-ornithine  (cytosol)
   Genes: ACINBC5_RS18895

14. Succinylornithine transaminase (SOTA), EC 2.6.1.81
   2-Oxoglutarate + N2-Succinyl-L-ornithine → L-glutamate + N2-Succinyl-L-glutamate 5-semialdehyde  (cytosol)
   Genes: ACINBC5_RS07805 or ACINBC5_RS18910

15. Succinylglutamic semialdehyde dehydrogenase (SGSAD), EC 1.2.1.71
   H2O + NAD+ + N2-Succinyl-L-glutamate 5-semialdehyde → 2 H+ + NADH + N2-Succinyl-L-glutamate  (cytosol)
   Genes: ACINBC5_RS18900

16. Succinylglutamate desuccinylase (SGDS), EC 3.5.1.96
   H2O + N2-Succinyl-L-glutamate → L-glutamate + Succinate  (cytosol)
   Genes: ACINBC5_RS18890

17. Carbamate kinase (CBMKr), EC 2.7.2.2
   ATP + CO2 + Ammonium ⇌ ADP + Carbamoyl phosphate + 2 H+  (cytosol)

18. L-Erythro-4-Hydroxyglutamate:2-Oxoglutarate Aminotransferase (EHGLAT), EC 2.6.1.1
   2-Oxoglutarate + erythro-4-hydroxy-L-glutamate(1-) → 4-hydroxy-2-oxoglutarate(2-) + L-glutamate  (cytosol)
   Genes: ACINBC5_RS21785 or ACINBC5_RS09970 or ACINBC5_RS15850 or ACINBC5_RS20475 or ACINBC5_RS10215

19. 2-dehydro-3-deoxy-phosphogluconate aldolase (DDPGA), EC 4.1.2.14
   4-hydroxy-2-oxoglutarate(2-) ⇌ glyoxylate + Pyruvate  (cytosol)
   Genes: ACINBC5_RS05075 and ACINBC5_RS05075

20. methylthioadenosine nucleosidase (MTAN), EC 3.2.2.16
   5-Methylthioadenosine + H2O → 5-Methylthio-D-ribose + Adenine  (cytosol)
   Genes: ACINBC5_RS20945 and ACINBC5_RS20945

21. ornithine transaminase (ORNTA), EC 2.6.1.13
   2-Oxoglutarate + Ornithine → L-Glutamate 5-semialdehyde + L-glutamate  (cytosol)

22. L-ProlineNADP+ 5-oxidoreductase (P5CRyr), EC 1.5.1.2
   NADP+ + L-proline ⇌ 1-Pyrroline-5-carboxylate + 2 H+ + NADPH  (cytosol)
   Genes: ACINBC5_RS08705 or ACINBC5_RS05650

23. L-ProlineNAD+ 5-Oxidoreductase (PRO1x), EC 1.5.1.2, 1.5.99.8
   NAD+ + L-proline → 1-Pyrroline-5-carboxylate + 2 H+ + NADH  (cytosol)
   Genes: ACINBC5_RS05650 or ACINBC5_RS08705

24. Proline Dehydrogenase (PROD2), EC 1.5.-.-, 1.5.99.8
   FAD + L-proline → 1-Pyrroline-5-carboxylate + FADH2 + H+  (cytosol)
   Genes: ACINBC5_RS10555

25. Proline dehydrogenase (trans-4-Hydroxy-L-proline) (PROD3), EC 1.5.99.8
   trans-4-hydroxy-L-proline + FAD ⇌ L-1-Pyrroline-3-hydroxy-5-carboxylate + FADH2 + H+  (cytosol)
   Genes: ACINBC5_RS10555

26. urease (UREA), EC 3.5.1.5
   H2O + 2 H+ + Urea → CO2 + 2 Ammonium  (cytosol)
   Genes: (ACINBC5_RS07445 and ACINBC5_RS07440 and ACINBC5_RS07435) or (ACINBC5_RS07455 and ACINBC5_RS07450 and ACINBC5_RS07460 and ACINBC5_RS07430)

Genes: ACINBC5_RS09295, ACINBC5_RS09310, ACINBC5_RS09315, 903895.3.193_19_1.peg, 903895.3.1588_7.peg, ACINBC5_RS09135, ACINBC5_RS09050, ACINBC5_RS18905, ACINBC5_RS07810, ACINBC5_RS05075, ACINBC5_RS21785, ACINBC5_RS09970, ACINBC5_RS15850, ACINBC5_RS20475, ACINBC5_RS10215, 903895.3.28.peg, 903895.3.2278.peg, ACINBC5_RS20945, ACINBC5_RS08705, ACINBC5_RS05650, ACINBC5_RS10555, ACINBC5_RS18895, ACINBC5_RS18890, ACINBC5_RS18900, ACINBC5_RS07805, ACINBC5_RS18910, ACINBC5_RS07445, ACINBC5_RS07440, ACINBC5_RS07435, ACINBC5_RS07455, ACINBC5_RS07450, ACINBC5_RS07460, ACINBC5_RS07430